Pathway: Sulfur relay system - Methanobacterium sp. MZ-A1
KEGG pathway metn04122
Organism: Methanobacterium sp. MZ-A1 (Prokaryotes > Archaea > Methanobacteriota > Methanobacterium)
Derived from the reference map by orthology, which does not show that the pathway is active here.
Class: Genetic Information Processing > Folding, sorting and degradation

Interactions and regulation (reference wiring, genes placed by orthology):
Key: -> activation, -| inhibition, => induced expression, =| repressed expression, --- binding, -+- dissociation, ..> indirect effect, -/- lost interaction, ... state change.
BK008_10150 [iscS] -> BK008_06160 [moeB]

Genes:
BK008_10150: cysteine desulfurase NifS [K04487; EC 2.8.1.7]
BK008_11735: molybdenum cofactor biosynthesis protein MoaE [K03635; EC 2.8.1.12]
BK008_05960: cyclic pyranopterin phosphate synthase [K03639; EC 4.1.99.22]
BK008_06160: molybdopterin biosynthesis protein MoeB [K21029; EC 2.7.7.80]
BK008_09060: molybdenum cofactor biosynthesis protein
